draft (petemeng/metagenomics-best-practices): genome-scale metabolic model of an organism or community that the file does not name
File draft.xml.gz in the GitHub repository petemeng/metagenomics-best-practices.

The model has 1881 reactions, 1218 metabolites and 817 genes. Metabolites by compartment: cytosol 839, extracellular space 212, periplasm 167.
The model file names no subsystems; reactions are grouped by the subsystem or pathway that their identifiers have in BiGG, VMH, KEGG or MetaCyc, so a group may be only a fragment of its pathway.

Subsystems (reactions, genes):
- Reactions with no subsystem: 227, 16
- Transport, Inner Membrane: 128, 45
- Transport: 109, 76
- Glycerophospholipid metabolism: 108, 21
- Alternate Carbon Metabolism: 102, 90
- Cofactor and Prosthetic Group Biosynthesis: 100, 103
- Nucleotide Salvage Pathway: 96, 73
- Transport, Outer Membrane Porin: 63, 4
- Inorganic Ion Transport and Metabolism: 55, 34
- Arginine and proline metabolism: 40, 32
- Amino Acid Metabolism: 38, 10
- Transport, Outer Membrane: 38, 11
- Cell Envelope Biosynthesis: 38, 26
- Membrane Lipid Metabolism: 38, 9
- Transport, extracellular: 38, 29
- Oxidative Phosphorylation: 33, 45
- Purine and Pyrimidine Biosynthesis: 27, 27
- Glycolysis / Gluconeogenesis: 26, 37
- Tyrosine, Tryptophan, and Phenylalanine Metabolism: 21, 22
- Fatty Acid Metabolism: 19, 3
- Valine, leucine, and isoleucine metabolism: 18, 15
- Methionine Metabolism: 18, 19
- Cysteine Metabolism: 15, 25
- Transport, solvent extrusion: 15, 9
- Threonine and Lysine Metabolism: 15, 19
- Pentose phosphate pathway: 15, 15
- Nitrogen metabolism: 14, 12
- Folate Metabolism: 14, 22
- Citric Acid Cycle: 12, 19
- Glycine and Serine Metabolism: 12, 13
- Exchange and demand reactions: 11, 0
- Butanoate metabolism: 11, 9
- Histidine metabolism: 11, 13
- Lysine metabolism: 10, 7
- Xenobiotic tolerance: 9, 4
- Amino acids and related molecules: 9, 7
- Pyruvate metabolism: 8, 11
- Valine, leucine and isoleucine degradation: 8, 5
- Cofactor and Prosthetic Group Metabolism: 8, 11
- Nucleotide Metabolism: 7, 6
- Alanine and Aspartate Metabolism: 7, 11
- Carbohydrates and related molecules: 7, 6
- Iron uptake and metabolism: 7, 7
- Polyprenyl Metabolism: 7, 3
- Starch and sucrose metabolism: 7, 5
- Murein Recycling: 6, 12
- Selenoamino acid metabolism: 6, 5
- Redox Metabolism: 6, 7
- Phenylalanine, tyrosine and tryptophan biosynthesis: 6, 2
- Heavy Metal Tolerance: 6, 5
- Folate biosynthesis: 6, 5
- NAD Metabolism: 6, 6
- Glutamate metabolism: 6, 7
- Metabolite Repair: 6, 1
- Alternate Carbon and Nitrogen source, D Amino acids Metabolism: 5, 1
- Glyoxylate Metabolism: 5, 6
- Secondary transporters: 5, 4
- Lipids: 5, 6
- Purine metabolism: 5, 5
- Tryptophan metabolism: 5, 4
- Vitamins and Cofactor Biosynthesis: 5, 3
- Central Metabolism: 4, 7
- Fructose and mannose metabolism: 4, 5
- Glycine, serine and threonine metabolism: 4, 5
- Pyrimidine metabolism: 4, 4
- Fatty acid synthesis: 4, 7
- Mannan Metabolism: 4, 1
- Glyoxylate and dicarboxylate metabolism: 4, 6
- Anaplerotic Reactions: 4, 5
- Vitamin B6 metabolism: 4, 1
- Alternate Carbon and Nitrogen source, Hydroxy proline metabolism: 3, 2
- Alternate Carbon and Nitrogen source, Nucleotide Metabolism: 3, 1
- Amino acid metabolism: Valine, Leucine and Isoleucine biosynthesis: 3, 2
- Riboflavin metabolism: 3, 4
- TCA cycle: 3, 4
- Aromatic Compound degradation: 3, 1
- Transport of unknown mechanism: 3, 0
- Nucleotides: 3, 4
- Lysine biosynthesis: 3, 1
- Pyrimidine catabolism: 3, 2
- Fatty Acid Degradation: 3, 2
- Fatty acid activation: 3, 1
- Glutathione metabolism: 3, 4
- Pentose and glucuronate interconversions: 3, 2
- 1 2 Propanediol Catabolism: 2, 1
- Alternate Carbon and Nitrogen source, Dipeptide Metabolism: 2, 1
- PHAs Metabolism: 2, 0
- Nucleotides and nucleic acids: 2, 2
- Other Amino Acid Metabolism: 2, 1
- Propanoate metabolism: 2, 0
- aminophosphonate metabolism: 2, 1
- Coenzymes and prosthetic groups: 2, 4
- Purine metabolism (De novo): 2, 3
- Glycerolipid metabolism: 2, 3
- Methylglyoxal Metabolism: 2, 4
- Sulfur metabolism: 2, 5
- Nicotinate and nicotinamide metabolism: 2, 1
- ROS Detoxification: 2, 4
- Energy Metabolism: 2, 5
- Membrane bioenergetics: 2, 1
- One carbon pool by folate: 2, 4
- Energy Production and Conversion: 2, 4
- Phosphate and sulfur: 2, 2
- Galactose metabolism: 2, 2
- Channel-type facilitator: 2, 5
- ATP-driven transport: 2, 4
- Biomass and maintenance functions: 2, 2
- Gluconeogenesis: 2, 2
- Inorganic polyphosphates metabolism: 2, 1
- Glycogen and sucrose metabolism: 2, 1
- Aminosugar metabolism: 2, 1
- Pantothenate and CoA biosynthesis: 1, 1
- Aromatic Acid Breakdown: 1, 1
- Transport, ABC system: 1, 0
- Alternate Carbon, Butanediol Metabolism: 1, 2
- Pyruvate Met: 1, 1
- Thiamine metabolism: 1, 1
- Ubiquinone Biosynthesis: 1, 1
- arsenate detoxification II: 1, 1
- Alternate Carbon and Nitrogen source, Amines and Polyamines Metabolism: 1, 1
- Aromatic Compounds Degradation, Phenylacetyl CoA Catabolom: 1, 0
- Alternate Carbon and Nitrogen source, Ectoine Metabolism: 1, 1
- Alternate Carbon, Ascorbate and Aldarate Metabolism: 1, 1
- Beta oxidation of unsaturated fatty acids: 1, 0
- Formaldehyde Metabolism: 1, 1
- Methane metabolism: 1, 2
- Cholesterol metabolism: 1, 2
- Glycolysis: 1, 1
- Photorespiration/Glyoxylate Degredation: 1, 1
- Carbohydrate Metabolism: 1, 1
- Sulfite metabolism: 1, 0
- Fatty acid elongation: 1, 6
- Alternate Carbon: 1, 0
- Terpenoid backbone biosynthesis: 1, 1
- Inositol phosphate metabolism: 1, 0
- Lipid Metabolism: 1, 1
- Oxidoreduction of electron transfer metabolites: 1, 1
- Other: 1, 0
- Nitrite metabolism: 1, 1
- Lysine degradation: 1, 1
- D-Arginine and D-ornithine metabolism: 1, 0
- Pyruvate metabolism/TCA Reactions: 1, 1
- Glyoxylate Biosynthesis: 1, 0
- Phenylalanine metabolism: 1, 1
- Calvin cycle/Pentose phosphate pathway: 1, 1
- Amino acid metabolism: Proline and Arginine metabolism: 1, 0
- Translation: 1, 3
- Pyridoxine Metabolism: 1, 1
- PEP-dependent transporter: 1, 3
- Stickland Reaction: 1, 0
- Sulfur Cysteine and methionine metabolism: 1, 1
- Xylan Metabolism: 1, 1

Biomass reaction Biomass reaction: 0.000223 10-Formyltetrahydrofolate + 0.513689 L-Alanine + 0.000223 S-Adenosyl-L-methionine + 0.295792 L-Arginine + 0.241055 L-Asparagine + 0.241055 L-Aspartate + 54.1248 ATP + 0.005205 Calcium + 0.005205 Chloride + 0.000576 Coenzyme A + 0.0001 Co2+ + 0.133508 CTP + 0.000709 Copper + 0.09158 L-Cysteine + 0.026166 DATP + 0.027017 DCTP + 0.027017 DGTP + 0.026166 DTTP + 0.000223 Flavin adenine dinucleotide oxidized + 0.006715 Fe2+ + 0.007808 Iron (Fe3+) + 0.26316 L-Glutamine + 0.26316 L-Glutamate + 0.612638 Glycine + 0.215096 GTP + 48.6015 H2O + 0.094738 L-Histidine + 0.290529 L-Isoleucine + 0.195193 Potassium + 0.450531 L-Leucine + 0.343161 L-Lysine + 0.153686 L-Methionine + 0.008675 Magnesium + 0.000223 5,10-Methylenetetrahydrofolate + 0.000691 Manganese + 0.0001 Menaquinol 8 + 0.001831 Nicotinamide adenine dinucleotide + 0.000447 Nicotinamide adenine dinucleotide phosphate + 0.185265 L-Phenylalanine + 0.221055 L-Proline + 0.000223 Pyridoxal 5'-phosphate + 0.000223 Riboflavin C17H20N4O6 + 0.215792 L-Serine + 0.004338 Sulfate + 0.000223 5,6,7,8-Tetrahydrofolate + 0.000223 Thiamine diphosphate + 0.253687 L-Threonine + 0.056843 L-Tryptophan + 0.137896 L-Tyrosine + 0.1 Undecaprenyl-diphospho-N-acetylmuramoyl-(N-acetylglucosamine)-L-ala-D-glu-meso-2,6-diaminopimeloyl-D-ala-D-ala + 0.144104 UTP + 0.423162 L-Valine + 0.000341 Zinc => 53.95 ADP + 53.95 H+ + 53.9457 Phosphate + 0.773903 Diphosphate